IAI1 (AuReMe/MeneVal): xyloglucan degradation II (exoglucanase)
Organism: an organism or community that the file does not name
4 reactions and 4 genes.

- XXLG xyloglucan oligosaccharide + H2O => XXXG xyloglucan oligosaccharide + Galactose in the cytosol. xyloglucan XXLG oligosaccharide β-galactosidase, encoded by (ECIAI1_3223) or (ECIAI1_0345) or (ECIAI1_3224).
- XLXG xyloglucan oligosaccharide + H2O => XXXG xyloglucan oligosaccharide + Galactose in the cytosol. xyloglucan XLXG oligosaccharide β-galactosidase, encoded by (ECIAI1_3223) or (ECIAI1_0345) or (ECIAI1_3224).
- XLLG xyloglucan oligosaccharide + 2 H2O => XXXG xyloglucan oligosaccharide + 2 Galactose in the cytosol. xyloglucan XLLG oligosaccharide β-galactosidase, encoded by (ECIAI1_3223) or (ECIAI1_0345) or (ECIAI1_3224).
- isoprimeverose + H2O => D-glucopyranose + α-D-xylopyranose in the cytosol. isoprimeverose alpha-xylosidase, encoded by ECIAI1_3830.

Genes: ECIAI1_3223, ECIAI1_0345, ECIAI1_3224, ECIAI1_3830